Carbon fixation in photosynthetic organisms in Pseudomonas aeruginosa
Subsystem of Pseudomonas_aeruginosa_F5677_SEED_model (liaochen1988/Source_code_for_Pseudomonas_Metabolomics_Paper), a genome-scale metabolic model of Pseudomonas aeruginosa. It holds 5 reactions and 6 genes.
The model file names no subsystems; reactions are grouped by the subsystem or pathway that their identifiers have in BiGG, VMH, KEGG or MetaCyc, so a group may be only a fragment of its pathway.

1. ATP:D-ribulose-5-phosphate 1-phosphotransferase (rxn01111_c0), EC 2.7.1.19
   ATP + D-Ribulose5-phosphate <=> ADP + H+ + D-Ribulose 1,5-bisphosphate  (cytosol_0)
   Genes: fig|287.6612.peg.3382

2. Sedoheptulose 1,7-bisphosphate D-glyceraldehyde-3-phosphate-lyase (rxn01334_c0), EC 4.1.2.-, 4.1.2.13
   Sedoheptulose 1,7-bisphosphate <=> Glycerone-phosphate + D-Erythrose4-phosphate  (cytosol_0)
   Genes: fig|287.6612.peg.594

3. D Fructose 6 phosphate D glyceraldehyde 3 phosphate glycolaldehyde transferase (rxn00785_c0), EC 2.2.1.1
   D-fructose-6-phosphate + Glyceraldehyde3-phosphate <=> D-Xylulose5-phosphate + D-Erythrose4-phosphate  (cytosol_0)
   Genes: fig|287.6612.peg.587

4. Sedoheptulose 1,7-bisphosphate 1-phosphohydrolase (rxn01345_c0), EC 3.1.3.11, 3.1.3.37
   H2O + Sedoheptulose 1,7-bisphosphate => Phosphate + Sedoheptulose7-phosphate  (cytosol_0)
   Genes: fig|287.6612.peg.4644 or fig|287.6612.peg.7

5. D fructose 6 phosphate D erythrose 4 phosphate lyase adding phosphate acetyl phosphate forming (rxn00548_c0), EC 4.1.2.22
   Phosphate + D-fructose-6-phosphate => H2O + Acetylphosphate + D-Erythrose4-phosphate  (cytosol_0)
   Genes: fig|287.6612.peg.1491